Organism: Escherichia coli K-12 MG1655
Source: ECMDB

Reactions of these enzymes among the pathway's metabolites:
1. Dihydroxyacetone phosphate + Hydrogen Ion + NADPH => NADP + Glycerol 3-phosphate; enzyme: Glycerol-3-phosphate dehydrogenase [NAD(P)+] (gpsA)
2. DG(19:1(9Z)/18:1(9Z)/0:0) + Hydrogen Ion + Cytidine triphosphate => Pyrophosphate + CDP-DG(19:1(9Z)/18:1(9Z)); enzyme: Phosphatidate cytidylyltransferase (cdsA)
3. CDP-DG(19:1(9Z)/18:1(9Z)) + Glycerol 3-phosphate => PGP(16:0/16:0) + Cytidine monophosphate + Hydrogen Ion; enzyme: CDP-diacylglycerol--glycerol-3-phosphate 3-phosphatidyltransferase (pgsA)
4. CDP-DG(19:1(9Z)/18:1(9Z)) + L-Serine => PS(18:0/14:0) + Cytidine monophosphate + Hydrogen Ion; enzyme: CDP-diacylglycerol--glycerol-3-phosphate 3-phosphatidyltransferase (pgsA)
5. PGP(16:1(9Z)/16:0) + Water => PG(16:1(9Z)/16:0) + Phosphate; enzyme: Phosphatidylglycerophosphatase A (pgpA), Phosphatidylglycerophosphatase B (pgpB)

Proteins:
1-acyl-sn-glycerol-3-phosphate acyltransferase (plsC, b3018, P26647); Acyl carrier protein (acpP, b1094, P0A6A8); CDP-diacylglycerol--glycerol-3-phosphate 3-phosphatidyltransferase (pgsA, b1912, P0ABF8); Cardiolipin synthase C (clsC, b1046, P75919); Glycerol-3-phosphate acyltransferase (plsB, b4041, P0A7A7); Glycerol-3-phosphate dehydrogenase [NAD(P)+] (gpsA, b3608, P0A6S7); Phosphatidate cytidylyltransferase (cdsA, b0175, P0ABG1); Phosphatidylglycerophosphatase A (pgpA, b0418, P18200); Phosphatidylglycerophosphatase B (pgpB, b1278, P0A924)

Metabolites:
CDP-DG(19:1(9Z)/18:1(9Z)); CL(16:0/19:0cycv8c/16:1(9Z)/19:0cycv8c); Carbon dioxide; Coenzyme A; Cytidine monophosphate; Cytidine triphosphate; DG(19:1(9Z)/18:1(9Z)/0:0); Dihydroxyacetone phosphate; Ethanolamine; Glycerol 3-phosphate; Hydrogen ion; L-Serine; LPA(18:1(9Z)/0:0); NADP; NADPH; Octadecenoyl-CoA (N-C18:1CoA); PE(19:iso/19:iso); PG(16:1(9Z)/16:0); PGP(16:0/16:0); PGP(16:1(9Z)/16:0); PS(18:0/14:0); PS(19:iso/19:iso); Phosphate; Pyrophosphate; Stearoyl-CoA; Water

Pathway: phospholipid biosynthesis CL(16:0/19:0cycv8c/16:1(9Z)/19:0cycv8c) (PW001398)